# Mismatch repair - Chlamydia trachomatis RC-J(s)/122
KEGG pathway ctjs03430
Organism: Chlamydia trachomatis RC-J(s)/122 (Prokaryotes > Bacteria > Chlamydiota > Chlamydia)
Projected from a reference pathway through KEGG orthologs, so not all of it need apply to this organism.
Only part of this genome's gene assignments is listed here.
Class: Genetic Information Processing > Replication and repair

[Genes]
- ligA (CTRC122_00780): NAD-dependent DNA ligase LigA [K01972; EC 6.5.1.2]
- dnaE (CTRC122_02895): DNA polymerase III subunit alpha [K02337; EC 2.7.7.7]
- CTRC122_00395: DNA polymerase III subunit beta [K02338; EC 2.7.7.7]
- CTRC122_00250: hypothetical protein [K02340; EC 2.7.7.7]
- CTRC122_01365: DNA polymerase III subunit epsilon [K02342; EC 2.7.7.7]
- CTRC122_02850: DNA polymerase III subunit epsilon [K02342; EC 2.7.7.7]
- CTRC122_00985: DNA polymerase III subunit delta' [K02343; EC 2.7.7.7]
- CTRC122_01755: DNA polymerase III subunits gamma and tau [K02343; EC 2.7.7.7]
- CTRC122_00230: single-stranded DNA-binding protein [K03111]
- CTRC122_04335: DNA mismatch repair protein MutS [K03555]
- mutL (CTRC122_03060): DNA mismatch repair protein [K03572]
- xseA (CTRC122_01725): exodeoxyribonuclease VII large subunit [K03601; EC 3.1.11.6]
- CTRC122_01730: exodeoxyribonuclease VII small subunit [K03602; EC 3.1.11.6]
- CTRC122_03240: DNA helicase [K03657; EC 5.6.2.4]
- CTRC122_02365: single-stranded-DNA-specific exonuclease [K07462; EC 3.1.-.-]
